A KEGG organism pathway
Organism: Shewanella marisflavi (Prokaryotes > Bacteria > other Gammaproteobacteria > Shewanella) (part 1 of 8)
Genes are placed on KEGG's reference pathway by orthology. The organism may not use every step.

## Reaction sequence 1
Step 1: Acetyl-[acyl-carrier protein] + Malonyl-[acyl-carrier protein] <=> Acetoacetyl-[acp]. Acetyl-[acyl-carrier protein] + Malonyl-[acyl-carrier protein] <=> Acetoacetyl-[acp] + CO2 + Acyl-carrier protein (R04355, EC 2.3.1.179, 2.3.1.41). Catalysed by 3-oxoacyl-[acyl-carrier-protein] synthase I: CFF01_07255, CFF01_17320; 3-oxoacyl-[acyl-carrier-protein] synthase II: fabF (CFF01_11315), CFF01_17335.
Step 2: Acetoacetyl-[acp] <=> (3R)-3-Hydroxybutanoyl-[acyl-carrier protein]. (3R)-3-Hydroxybutanoyl-[acyl-carrier protein] + NADP+ <=> Acetoacetyl-[acp] + NADPH + H+ (R04533, EC 1.1.1.100). Catalysed by 3-oxoacyl-[acyl-carrier protein] reductase: fabG (CFF01_10985), fabG (CFF01_11325), CFF01_17330.
Step 3: (3R)-3-Hydroxybutanoyl-[acyl-carrier protein] <=> But-2-enoyl-[acyl-carrier protein]. (3R)-3-Hydroxybutanoyl-[acyl-carrier protein] <=> But-2-enoyl-[acyl-carrier protein] + H2O (R04428, EC 4.2.1.59). Catalysed by 3-hydroxyacyl-[acyl-carrier protein] dehydratase / trans-2-decenoyl-[acyl-carrier protein] isomerase: CFF01_10290; 3-hydroxyacyl-[acyl-carrier-protein] dehydratase: fabZ (CFF01_06195).
Step 4: But-2-enoyl-[acyl-carrier protein] <=> Butyryl-[acp]. Butyryl-[acp] + NAD+ <=> But-2-enoyl-[acyl-carrier protein] + NADH + H+ (R04429, EC 1.3.1.9). Catalysed by enoyl-[acyl-carrier protein] reductase / trans-2-enoyl-CoA reductase (NAD+): CFF01_06785.
Step 5: Butyryl-[acp] + Malonyl-[acyl-carrier protein] <=> 3-Oxohexanoyl-[acp]. Butyryl-[acp] + Malonyl-[acyl-carrier protein] <=> 3-Oxohexanoyl-[acp] + CO2 + Acyl-carrier protein (R04952, EC 2.3.1.179, 2.3.1.41). Catalysed by 3-oxoacyl-[acyl-carrier-protein] synthase I: CFF01_07255, CFF01_17320; 3-oxoacyl-[acyl-carrier-protein] synthase II: fabF, CFF01_17335.
Step 6: 3-Oxohexanoyl-[acp] <=> (3R)-3-Hydroxyhexanoyl-[acyl-carrier protein]. (3R)-3-Hydroxyhexanoyl-[acyl-carrier protein] + NADP+ <=> 3-Oxohexanoyl-[acp] + NADPH + H+ (R04953, EC 1.1.1.100). Catalysed by 3-oxoacyl-[acyl-carrier protein] reductase: fabG, CFF01_17330.
Step 7: (3R)-3-Hydroxyhexanoyl-[acyl-carrier protein] <=> trans-Hex-2-enoyl-[acp]. (3R)-3-Hydroxyhexanoyl-[acyl-carrier protein] <=> trans-Hex-2-enoyl-[acp] + H2O (R04954, EC 4.2.1.59). Catalysed by 3-hydroxyacyl-[acyl-carrier protein] dehydratase / trans-2-decenoyl-[acyl-carrier protein] isomerase: CFF01_10290; 3-hydroxyacyl-[acyl-carrier-protein] dehydratase: fabZ.
Step 8: trans-Hex-2-enoyl-[acp] <=> Hexanoyl-[acp]. Hexanoyl-[acp] + NAD+ <=> trans-Hex-2-enoyl-[acp] + NADH + H+ (R04955, EC 1.3.1.9). Catalysed by enoyl-[acyl-carrier protein] reductase / trans-2-enoyl-CoA reductase (NAD+): CFF01_06785.
Step 9: Hexanoyl-[acp] + Malonyl-[acyl-carrier protein] <=> 3-Oxooctanoyl-[acp]. Hexanoyl-[acp] + Malonyl-[acyl-carrier protein] <=> 3-Oxooctanoyl-[acp] + CO2 + Acyl-carrier protein (R04957, EC 2.3.1.179, 2.3.1.41). Catalysed by 3-oxoacyl-[acyl-carrier-protein] synthase I: CFF01_07255, CFF01_17320; 3-oxoacyl-[acyl-carrier-protein] synthase II: fabF, CFF01_17335.
Step 10: 3-Oxooctanoyl-[acp] <=> (3R)-3-Hydroxyoctanoyl-[acyl-carrier protein]. (3R)-3-Hydroxyoctanoyl-[acyl-carrier protein] + NADP+ <=> 3-Oxooctanoyl-[acp] + NADPH + H+ (R04536, EC 1.1.1.100). Catalysed by 3-oxoacyl-[acyl-carrier protein] reductase: fabG, CFF01_17330.
Step 11: (3R)-3-Hydroxyoctanoyl-[acyl-carrier protein] <=> trans-Oct-2-enoyl-[acp]. (3R)-3-Hydroxyoctanoyl-[acyl-carrier protein] <=> trans-Oct-2-enoyl-[acp] + H2O (R04537, EC 4.2.1.59). Catalysed by 3-hydroxyacyl-[acyl-carrier protein] dehydratase / trans-2-decenoyl-[acyl-carrier protein] isomerase: CFF01_10290; 3-hydroxyacyl-[acyl-carrier-protein] dehydratase: fabZ.
Step 12: trans-Oct-2-enoyl-[acp] <=> Octanoyl-[acp]. Octanoyl-[acp] + NAD+ <=> trans-Oct-2-enoyl-[acp] + NADH + H+ (R04958, EC 1.3.1.9). Catalysed by enoyl-[acyl-carrier protein] reductase / trans-2-enoyl-CoA reductase (NAD+): CFF01_06785.
Step 13: Octanoyl-[acp] + Malonyl-[acyl-carrier protein] <=> 3-Oxodecanoyl-[acp]. Octanoyl-[acp] + Malonyl-[acyl-carrier protein] <=> 3-Oxodecanoyl-[acp] + CO2 + Acyl-carrier protein (R04960, EC 2.3.1.179, 2.3.1.41). Catalysed by 3-oxoacyl-[acyl-carrier-protein] synthase I: CFF01_07255, CFF01_17320; 3-oxoacyl-[acyl-carrier-protein] synthase II: fabF, CFF01_17335.
Step 14: 3-Oxodecanoyl-[acp] <=> (3R)-3-Hydroxydecanoyl-[acyl-carrier protein]. (3R)-3-Hydroxydecanoyl-[acyl-carrier protein] + NADP+ <=> 3-Oxodecanoyl-[acp] + NADPH (R04534, EC 1.1.1.100). Catalysed by 3-oxoacyl-[acyl-carrier protein] reductase: fabG, CFF01_17330.
Step 15: (3R)-3-Hydroxydecanoyl-[acyl-carrier protein] <=> trans-Dec-2-enoyl-[acp]. (3R)-3-Hydroxydecanoyl-[acyl-carrier protein] <=> trans-Dec-2-enoyl-[acp] + H2O (R04535, EC 4.2.1.59). Catalysed by 3-hydroxyacyl-[acyl-carrier protein] dehydratase / trans-2-decenoyl-[acyl-carrier protein] isomerase: CFF01_10290; 3-hydroxyacyl-[acyl-carrier-protein] dehydratase: fabZ.
Step 16: trans-Dec-2-enoyl-[acp] <=> Decanoyl-[acp]. Decanoyl-[acp] + NAD+ <=> trans-Dec-2-enoyl-[acp] + NADH + H+ (R04961, EC 1.3.1.9). Catalysed by enoyl-[acyl-carrier protein] reductase / trans-2-enoyl-CoA reductase (NAD+): CFF01_06785.
Step 17: Decanoyl-[acp] + Malonyl-[acyl-carrier protein] <=> 3-Oxododecanoyl-[acp]. Decanoyl-[acp] + Malonyl-[acyl-carrier protein] <=> 3-Oxododecanoyl-[acp] + CO2 + Acyl-carrier protein (R04963, EC 2.3.1.179, 2.3.1.41). Catalysed by 3-oxoacyl-[acyl-carrier-protein] synthase I: CFF01_07255, CFF01_17320; 3-oxoacyl-[acyl-carrier-protein] synthase II: fabF, CFF01_17335.
Step 18: 3-Oxododecanoyl-[acp] <=> (3R)-3-Hydroxydodecanoyl-[acyl-carrier protein]. (3R)-3-Hydroxydodecanoyl-[acyl-carrier protein] + NADP+ <=> 3-Oxododecanoyl-[acp] + NADPH + H+ (R04964, EC 1.1.1.100). Catalysed by 3-oxoacyl-[acyl-carrier protein] reductase: fabG, CFF01_17330.
Step 19: (3R)-3-Hydroxydodecanoyl-[acyl-carrier protein] <=> trans-Dodec-2-enoyl-[acp]. (3R)-3-Hydroxydodecanoyl-[acyl-carrier protein] <=> trans-Dodec-2-enoyl-[acp] + H2O (R04965, EC 4.2.1.59). Catalysed by 3-hydroxyacyl-[acyl-carrier protein] dehydratase / trans-2-decenoyl-[acyl-carrier protein] isomerase: CFF01_10290; 3-hydroxyacyl-[acyl-carrier-protein] dehydratase: fabZ.
Step 20: trans-Dodec-2-enoyl-[acp] <=> Dodecanoyl-[acyl-carrier protein]. Dodecanoyl-[acyl-carrier protein] + NAD+ <=> trans-Dodec-2-enoyl-[acp] + NADH + H+ (R04724, EC 1.3.1.9). Catalysed by enoyl-[acyl-carrier protein] reductase / trans-2-enoyl-CoA reductase (NAD+): CFF01_06785.
Step 21: Dodecanoyl-[acyl-carrier protein] + Malonyl-[acyl-carrier protein] <=> 3-Oxotetradecanoyl-[acp]. Dodecanoyl-[acyl-carrier protein] + Malonyl-[acyl-carrier protein] <=> 3-Oxotetradecanoyl-[acp] + CO2 + Acyl-carrier protein (R04726, EC 2.3.1.179, 2.3.1.41). Catalysed by 3-oxoacyl-[acyl-carrier-protein] synthase I: CFF01_07255, CFF01_17320; 3-oxoacyl-[acyl-carrier-protein] synthase II: fabF, CFF01_17335.
Step 22: 3-Oxotetradecanoyl-[acp] <=> (3R)-3-Hydroxytetradecanoyl-[acyl-carrier protein]. (3R)-3-Hydroxytetradecanoyl-[acyl-carrier protein] + NADP+ <=> 3-Oxotetradecanoyl-[acp] + NADPH + H+ (R04566, EC 1.1.1.100). Catalysed by 3-oxoacyl-[acyl-carrier protein] reductase: fabG, CFF01_17330.
Step 23: (3R)-3-Hydroxytetradecanoyl-[acyl-carrier protein] <=> trans-Tetradec-2-enoyl-[acp]. (3R)-3-Hydroxytetradecanoyl-[acyl-carrier protein] <=> trans-Tetradec-2-enoyl-[acp] + H2O (R04568, EC 4.2.1.59). Catalysed by 3-hydroxyacyl-[acyl-carrier protein] dehydratase / trans-2-decenoyl-[acyl-carrier protein] isomerase: CFF01_10290; 3-hydroxyacyl-[acyl-carrier-protein] dehydratase: fabZ.
Step 24: trans-Tetradec-2-enoyl-[acp] <=> Tetradecanoyl-[acp]. Tetradecanoyl-[acp] + NAD+ <=> trans-Tetradec-2-enoyl-[acp] + NADH + H+ (R04966, EC 1.3.1.9). Catalysed by enoyl-[acyl-carrier protein] reductase / trans-2-enoyl-CoA reductase (NAD+): CFF01_06785.
Step 25: Tetradecanoyl-[acp] + Malonyl-[acyl-carrier protein] <=> 3-Oxohexadecanoyl-[acp]. Tetradecanoyl-[acp] + Malonyl-[acyl-carrier protein] <=> 3-Oxohexadecanoyl-[acp] + CO2 + Acyl-carrier protein (R04968, EC 2.3.1.179, 2.3.1.41). Catalysed by 3-oxoacyl-[acyl-carrier-protein] synthase I: CFF01_07255, CFF01_17320; 3-oxoacyl-[acyl-carrier-protein] synthase II: fabF, CFF01_17335.
Step 26: 3-Oxohexadecanoyl-[acp] <=> (3R)-3-Hydroxypalmitoyl-[acyl-carrier protein]. (3R)-3-Hydroxypalmitoyl-[acyl-carrier protein] + NADP+ <=> 3-Oxohexadecanoyl-[acp] + NADPH + H+ (R04543, EC 1.1.1.100). Catalysed by 3-oxoacyl-[acyl-carrier protein] reductase: fabG, CFF01_17330.
Step 27: (3R)-3-Hydroxypalmitoyl-[acyl-carrier protein] <=> trans-Hexadec-2-enoyl-[acp]. (3R)-3-Hydroxypalmitoyl-[acyl-carrier protein] <=> trans-Hexadec-2-enoyl-[acp] + H2O (R04544, EC 4.2.1.59). Catalysed by 3-hydroxyacyl-[acyl-carrier protein] dehydratase / trans-2-decenoyl-[acyl-carrier protein] isomerase: CFF01_10290; 3-hydroxyacyl-[acyl-carrier-protein] dehydratase: fabZ.
Step 28: trans-Hexadec-2-enoyl-[acp] <=> Hexadecanoyl-[acp]. Hexadecanoyl-[acp] + NAD+ <=> trans-Hexadec-2-enoyl-[acp] + NADH + H+ (R04969, EC 1.3.1.9). Catalysed by enoyl-[acyl-carrier protein] reductase / trans-2-enoyl-CoA reductase (NAD+): CFF01_06785.

## Reaction sequence 2 (genes listed for only part of it)
Step 1: Palmitoyl-CoA <=> trans-Hexadec-2-enoyl-CoA. Palmitoyl-CoA + FAD <=> trans-Hexadec-2-enoyl-CoA + FADH2 (R01279, EC 1.3.99.-). Catalysed by acyl-CoA dehydrogenase: CFF01_04265, fadE (CFF01_08740), CFF01_09070.
Step 2: trans-Hexadec-2-enoyl-CoA <=> (S)-3-Hydroxyhexadecanoyl-CoA. (S)-3-Hydroxyhexadecanoyl-CoA <=> trans-Hexadec-2-enoyl-CoA + H2O (R04738, EC 4.2.1.17). Catalysed by enoyl-CoA hydratase: CFF01_02730; 3-hydroxyacyl-CoA dehydrogenase / enoyl-CoA hydratase / 3-hydroxybutyryl-CoA epimerase: fadJ (CFF01_07180); 3-hydroxyacyl-CoA dehydrogenase / enoyl-CoA hydratase / 3-hydroxybutyryl-CoA epimerase / enoyl-CoA isomerase: fadB (CFF01_00100).
Step 3: (S)-3-Hydroxyhexadecanoyl-CoA <=> 3-Oxopalmitoyl-CoA. (S)-3-Hydroxyhexadecanoyl-CoA + NAD+ <=> 3-Oxopalmitoyl-CoA + NADH + H+ (R04737, EC 1.1.1.35). Catalysed by 3-hydroxyacyl-CoA dehydrogenase / enoyl-CoA hydratase / 3-hydroxybutyryl-CoA epimerase: fadJ; 3-hydroxyacyl-CoA dehydrogenase / enoyl-CoA hydratase / 3-hydroxybutyryl-CoA epimerase / enoyl-CoA isomerase: fadB.
Step 4: 3-Oxopalmitoyl-CoA <=> Tetradecanoyl-CoA + Acetyl-CoA. Tetradecanoyl-CoA + Acetyl-CoA <=> CoA + 3-Oxopalmitoyl-CoA (R03991, EC 2.3.1.16). Catalysed by acetyl-CoA acyltransferase: CFF01_00095, fadI (CFF01_07175).
Step 5: Tetradecanoyl-CoA <=> trans-Tetradec-2-enoyl-CoA. Tetradecanoyl-CoA + FAD <=> trans-Tetradec-2-enoyl-CoA + FADH2 (R03990, EC 1.3.99.-). Catalysed by acyl-CoA dehydrogenase: CFF01_04265, fadE, CFF01_09070.
Step 6: trans-Tetradec-2-enoyl-CoA <=> (S)-3-Hydroxytetradecanoyl-CoA. (S)-3-Hydroxytetradecanoyl-CoA <=> trans-Tetradec-2-enoyl-CoA + H2O (R04740, EC 4.2.1.17). Catalysed by enoyl-CoA hydratase: CFF01_02730; 3-hydroxyacyl-CoA dehydrogenase / enoyl-CoA hydratase / 3-hydroxybutyryl-CoA epimerase: fadJ; 3-hydroxyacyl-CoA dehydrogenase / enoyl-CoA hydratase / 3-hydroxybutyryl-CoA epimerase / enoyl-CoA isomerase: fadB.
Step 7: (S)-3-Hydroxytetradecanoyl-CoA <=> 3-Oxotetradecanoyl-CoA. (S)-3-Hydroxytetradecanoyl-CoA + NAD+ <=> 3-Oxotetradecanoyl-CoA + NADH (R04739, EC 1.1.1.35). Catalysed by 3-hydroxyacyl-CoA dehydrogenase / enoyl-CoA hydratase / 3-hydroxybutyryl-CoA epimerase: fadJ; 3-hydroxyacyl-CoA dehydrogenase / enoyl-CoA hydratase / 3-hydroxybutyryl-CoA epimerase / enoyl-CoA isomerase: fadB.
Step 8: 3-Oxotetradecanoyl-CoA <=> Lauroyl-CoA + Acetyl-CoA. Lauroyl-CoA + Acetyl-CoA <=> CoA + 3-Oxotetradecanoyl-CoA (R03858, EC 2.3.1.16). Catalysed by acetyl-CoA acyltransferase: CFF01_00095, fadI.
Step 9: Lauroyl-CoA <=> 2-trans-Dodecenoyl-CoA. Lauroyl-CoA + FAD <=> 2-trans-Dodecenoyl-CoA + FADH2 (R03857, EC 1.3.99.-). Catalysed by acyl-CoA dehydrogenase: CFF01_04265, fadE, CFF01_09070.
Step 10: 2-trans-Dodecenoyl-CoA <=> (S)-3-Hydroxydodecanoyl-CoA. (S)-3-Hydroxydodecanoyl-CoA <=> 2-trans-Dodecenoyl-CoA + H2O (R04170, EC 4.2.1.17). Catalysed by enoyl-CoA hydratase: CFF01_02730; 3-hydroxyacyl-CoA dehydrogenase / enoyl-CoA hydratase / 3-hydroxybutyryl-CoA epimerase: fadJ; 3-hydroxyacyl-CoA dehydrogenase / enoyl-CoA hydratase / 3-hydroxybutyryl-CoA epimerase / enoyl-CoA isomerase: fadB.
Step 11: (S)-3-Hydroxydodecanoyl-CoA <=> 3-Oxododecanoyl-CoA. (S)-3-Hydroxydodecanoyl-CoA + NAD+ <=> 3-Oxododecanoyl-CoA + NADH + H+ (R04741, EC 1.1.1.35). Catalysed by 3-hydroxyacyl-CoA dehydrogenase / enoyl-CoA hydratase / 3-hydroxybutyryl-CoA epimerase: fadJ; 3-hydroxyacyl-CoA dehydrogenase / enoyl-CoA hydratase / 3-hydroxybutyryl-CoA epimerase / enoyl-CoA isomerase: fadB.
Step 12: 3-Oxododecanoyl-CoA <=> Decanoyl-CoA + Acetyl-CoA. Decanoyl-CoA + Acetyl-CoA <=> CoA + 3-Oxododecanoyl-CoA (R04742, EC 2.3.1.16). Catalysed by acetyl-CoA acyltransferase: CFF01_00095, fadI.
Step 13: Decanoyl-CoA <=> trans-Dec-2-enoyl-CoA. Decanoyl-CoA + FAD <=> trans-Dec-2-enoyl-CoA + FADH2 (R04754, EC 1.3.99.-). Catalysed by acyl-CoA dehydrogenase: CFF01_04265, fadE, CFF01_09070.
Step 14: trans-Dec-2-enoyl-CoA <=> (S)-Hydroxydecanoyl-CoA. (S)-Hydroxydecanoyl-CoA <=> trans-Dec-2-enoyl-CoA + H2O (R04744, EC 4.2.1.17). Catalysed by enoyl-CoA hydratase: CFF01_02730; 3-hydroxyacyl-CoA dehydrogenase / enoyl-CoA hydratase / 3-hydroxybutyryl-CoA epimerase: fadJ; 3-hydroxyacyl-CoA dehydrogenase / enoyl-CoA hydratase / 3-hydroxybutyryl-CoA epimerase / enoyl-CoA isomerase: fadB.
Step 15: (S)-Hydroxydecanoyl-CoA <=> 3-Oxodecanoyl-CoA. Reaction R04743. No gene is listed for this step.
Step 16: 3-Oxodecanoyl-CoA <=> Octanoyl-CoA + Acetyl-CoA. Octanoyl-CoA + Acetyl-CoA <=> CoA + 3-Oxodecanoyl-CoA (R03778, EC 2.3.1.16). Catalysed by acetyl-CoA acyltransferase: CFF01_00095, fadI.
Step 17: Octanoyl-CoA <=> trans-Oct-2-enoyl-CoA. Octanoyl-CoA + FAD <=> trans-Oct-2-enoyl-CoA + FADH2 (R03777, EC 1.3.99.-). Catalysed by acyl-CoA dehydrogenase: CFF01_04265, fadE, CFF01_09070.
Step 18: trans-Oct-2-enoyl-CoA <=> (S)-3-Hydroxyoctanoyl-CoA. (S)-3-Hydroxyoctanoyl-CoA <=> trans-Oct-2-enoyl-CoA + H2O (R04746, EC 4.2.1.17). Catalysed by enoyl-CoA hydratase: CFF01_02730; 3-hydroxyacyl-CoA dehydrogenase / enoyl-CoA hydratase / 3-hydroxybutyryl-CoA epimerase: fadJ; 3-hydroxyacyl-CoA dehydrogenase / enoyl-CoA hydratase / 3-hydroxybutyryl-CoA epimerase / enoyl-CoA isomerase: fadB.
Step 19: (S)-3-Hydroxyoctanoyl-CoA <=> 3-Oxooctanoyl-CoA. (S)-3-Hydroxyoctanoyl-CoA + NAD+ <=> 3-Oxooctanoyl-CoA + NADH + H+ (R04745, EC 1.1.1.35). Catalysed by 3-hydroxyacyl-CoA dehydrogenase / enoyl-CoA hydratase / 3-hydroxybutyryl-CoA epimerase: fadJ; 3-hydroxyacyl-CoA dehydrogenase / enoyl-CoA hydratase / 3-hydroxybutyryl-CoA epimerase / enoyl-CoA isomerase: fadB.
Step 20: 3-Oxooctanoyl-CoA <=> Hexanoyl-CoA + Acetyl-CoA. Hexanoyl-CoA + Acetyl-CoA <=> CoA + 3-Oxooctanoyl-CoA (R04747, EC 2.3.1.16). Catalysed by acetyl-CoA acyltransferase: CFF01_00095, fadI.
Step 21: Hexanoyl-CoA <=> trans-Hex-2-enoyl-CoA. Hexanoyl-CoA + FAD <=> trans-Hex-2-enoyl-CoA + FADH2 (R04751, EC 1.3.99.-). Catalysed by acyl-CoA dehydrogenase: CFF01_04265, fadE, CFF01_09070.
Step 22: trans-Hex-2-enoyl-CoA <=> (S)-Hydroxyhexanoyl-CoA. (S)-Hydroxyhexanoyl-CoA <=> trans-Hex-2-enoyl-CoA + H2O (R04749, EC 4.2.1.17). Catalysed by enoyl-CoA hydratase: CFF01_02730; 3-hydroxyacyl-CoA dehydrogenase / enoyl-CoA hydratase / 3-hydroxybutyryl-CoA epimerase: fadJ; 3-hydroxyacyl-CoA dehydrogenase / enoyl-CoA hydratase / 3-hydroxybutyryl-CoA epimerase / enoyl-CoA isomerase: fadB.
Step 23: (S)-Hydroxyhexanoyl-CoA <=> 3-Oxohexanoyl-CoA. (S)-Hydroxyhexanoyl-CoA + NAD+ <=> 3-Oxohexanoyl-CoA + NADH + H+ (R04748, EC 1.1.1.35). Catalysed by 3-hydroxyacyl-CoA dehydrogenase / enoyl-CoA hydratase / 3-hydroxybutyryl-CoA epimerase: fadJ; 3-hydroxyacyl-CoA dehydrogenase / enoyl-CoA hydratase / 3-hydroxybutyryl-CoA epimerase / enoyl-CoA isomerase: fadB.
Step 24: 3-Oxohexanoyl-CoA <=> Butanoyl-CoA + Acetyl-CoA. Acetyl-CoA + Butanoyl-CoA <=> CoA + 3-Oxohexanoyl-CoA (R01177, EC 2.3.1.16, 2.3.1.9). Catalysed by acetyl-CoA C-acetyltransferase: CFF01_11015; acetyl-CoA acyltransferase: CFF01_00095, fadI.
Step 25: Butanoyl-CoA <=> Crotonoyl-CoA. Butanoyl-CoA + FAD <=> FADH2 + Crotonoyl-CoA (R01175, EC 1.3.99.-). Catalysed by acyl-CoA dehydrogenase: CFF01_04265, fadE, CFF01_09070.
Step 26: Crotonoyl-CoA <=> (S)-3-Hydroxybutanoyl-CoA. (S)-3-Hydroxybutanoyl-CoA <=> Crotonoyl-CoA + H2O (R03026, EC 4.2.1.17). Catalysed by enoyl-CoA hydratase: CFF01_02730; 3-hydroxyacyl-CoA dehydrogenase / enoyl-CoA hydratase / 3-hydroxybutyryl-CoA epimerase: fadJ; 3-hydroxyacyl-CoA dehydrogenase / enoyl-CoA hydratase / 3-hydroxybutyryl-CoA epimerase / enoyl-CoA isomerase: fadB.
Step 27: (S)-3-Hydroxybutanoyl-CoA <=> Acetoacetyl-CoA. (S)-3-Hydroxybutanoyl-CoA + NAD+ <=> Acetoacetyl-CoA + NADH + H+ (R01975, EC 1.1.1.35). Catalysed by 3-hydroxyacyl-CoA dehydrogenase / enoyl-CoA hydratase / 3-hydroxybutyryl-CoA epimerase: fadJ; 3-hydroxyacyl-CoA dehydrogenase / enoyl-CoA hydratase / 3-hydroxybutyryl-CoA epimerase / enoyl-CoA isomerase: fadB.
Step 28: Acetoacetyl-CoA <=> Acetyl-CoA. 2 Acetyl-CoA <=> CoA + Acetoacetyl-CoA (R00238, EC 2.3.1.16, 2.3.1.9). Catalysed by acetyl-CoA C-acetyltransferase: CFF01_11015; acetyl-CoA acyltransferase: CFF01_00095, fadI.

## Reaction sequence 3
Step 1: Acetyl-CoA + Oxaloacetate <=> Citrate. Citrate + CoA <=> Acetyl-CoA + H2O + Oxaloacetate (R00351, EC 2.3.3.1, 2.3.3.5). Catalysed by citrate synthase: CFF01_11095; 2-methylcitrate synthase: CFF01_10270.
Step 2: Citrate <=> Isocitrate. Citrate <=> cis-Aconitate + H2O (R01325, EC 4.2.1.3). Catalysed by aconitate hydratase 2 / 2-methylisocitrate dehydratase: acnB (CFF01_16795). Then: Isocitrate <=> cis-Aconitate + H2O (R01900, EC 4.2.1.3). Catalysed by aconitate hydratase 2 / 2-methylisocitrate dehydratase: acnB. Alternatively: Citrate <=> Isocitrate (R01324, EC 4.2.1.3). Catalysed by aconitate hydratase 2 / 2-methylisocitrate dehydratase: acnB.
Step 3: Isocitrate <=> 2-Oxoglutarate. Isocitrate + NADP+ <=> Oxalosuccinate + NADPH + H+ (R01899, EC 1.1.1.42). Catalysed by isocitrate dehydrogenase: CFF01_11530. Then: Oxalosuccinate <=> 2-Oxoglutarate + CO2 (R00268, EC 1.1.1.42). Catalysed by isocitrate dehydrogenase: CFF01_11530. Alternatively: Isocitrate + NADP+ <=> 2-Oxoglutarate + CO2 + NADPH + H+ (R00267, EC 1.1.1.42). Catalysed by isocitrate dehydrogenase: CFF01_11530. Alternatively: Isocitrate + NAD+ <=> 2-Oxoglutarate + CO2 + NADH + H+ (R00709, EC 1.1.1.41). Catalysed by isocitrate dehydrogenase (NAD+): CFF01_05595.
Step 4: 2-Oxoglutarate + Enzyme N6-(lipoyl)lysine => [Dihydrolipoyllysine-residue succinyltransferase] S-succinyldihydrolipoyllysine. 2-Oxoglutarate + Thiamin diphosphate <=> 3-Carboxy-1-hydroxypropyl-ThPP + CO2 (R00621, EC 1.2.4.2). Catalysed by 2-oxoglutarate dehydrogenase E1 component: sucA (CFF01_11070). Then: 3-Carboxy-1-hydroxypropyl-ThPP + Enzyme N6-(lipoyl)lysine <=> [Dihydrolipoyllysine-residue succinyltransferase] S-succinyldihydrolipoyllysine + Thiamin diphosphate (R03316, EC 1.2.4.2). Catalysed by 2-oxoglutarate dehydrogenase E1 component: sucA. Alternatively: 2-Oxoglutarate + Enzyme N6-(lipoyl)lysine <=> [Dihydrolipoyllysine-residue succinyltransferase] S-succinyldihydrolipoyllysine + CO2 (R01700, EC 1.2.4.2). Catalysed by 2-oxoglutarate dehydrogenase E1 component: sucA.
Step 5: [Dihydrolipoyllysine-residue succinyltransferase] S-succinyldihydrolipoyllysine => Succinyl-CoA + Enzyme N6-(dihydrolipoyl)lysine. Succinyl-CoA + Enzyme N6-(dihydrolipoyl)lysine <=> CoA + [Dihydrolipoyllysine-residue succinyltransferase] S-succinyldihydrolipoyllysine (R02570, EC 2.3.1.61). Catalysed by 2-oxoglutarate dehydrogenase E2 component (dihydrolipoamide succinyltransferase): CFF01_11065.
Step 6: Enzyme N6-(dihydrolipoyl)lysine <=> Enzyme N6-(lipoyl)lysine. Enzyme N6-(dihydrolipoyl)lysine + NAD+ <=> Enzyme N6-(lipoyl)lysine + NADH + H+ (R07618, EC 1.8.1.4). Catalysed by dihydrolipoyl dehydrogenase: lpdA (CFF01_16820).
Step 7: Succinyl-CoA <=> Succinate. ATP + Succinate + CoA <=> ADP + Orthophosphate + Succinyl-CoA (R00405, EC 6.2.1.5). Catalysed by succinyl-CoA synthetase alpha subunit: CFF01_11055; succinyl-CoA synthetase beta subunit: CFF01_11060.
Step 8: Succinate <=> Fumarate. Quinone + Succinate <=> Hydroquinone + Fumarate (R02164, EC 1.3.5.1). Catalysed by succinate dehydrogenase flavoprotein subunit: CFF01_01650; succinate dehydrogenase flavoprotein subunit: CFF01_11080; succinate dehydrogenase iron-sulfur subunit: sdhB (CFF01_11075); succinate dehydrogenase cytochrome b subunit: CFF01_11090; succinate dehydrogenase membrane anchor subunit: sdhD (CFF01_11085); succinate dehydrogenase iron-sulfur subunit: frdB (CFF01_01655); succinate dehydrogenase subunit C: CFF01_01640, CFF01_01645.
Step 9: Fumarate <=> (S)-Malate. (S)-Malate <=> Fumarate + H2O (R01082, EC 4.2.1.2). Catalysed by fumarate hydratase, class I: CFF01_09820; fumarate hydratase, class II: aspA (CFF01_00325).
Step 10: (S)-Malate <=> Oxaloacetate. (S)-Malate + NAD+ <=> Oxaloacetate + NADH + H+ (R00342, EC 1.1.1.37). Catalysed by malate dehydrogenase: CFF01_15170.

## Reaction sequence 4 (genes listed for only part of it)
Step 1: GTP <=> Formamidopyrimidine nucleoside triphosphate. GTP + H2O <=> Formamidopyrimidine nucleoside triphosphate (R00428, EC 3.5.4.16). Catalysed by GTP cyclohydrolase IA: CFF01_17160.
Step 2: Formamidopyrimidine nucleoside triphosphate <=> 2,5-Diaminopyrimidine nucleoside triphosphate. Formamidopyrimidine nucleoside triphosphate + H2O <=> 2,5-Diaminopyrimidine nucleoside triphosphate + Formate (R05046, EC 3.5.4.16). Catalysed by GTP cyclohydrolase IA: CFF01_17160.
Step 3: 2,5-Diaminopyrimidine nucleoside triphosphate <=> 2,5-Diamino-6-(5'-triphosphoryl-3',4'-trihydroxy-2'-oxopentyl)-amino-4-oxopyrimidine (R05048, EC 3.5.4.16). Catalysed by GTP cyclohydrolase IA: CFF01_17160.
Step 4: 2,5-Diamino-6-(5'-triphosphoryl-3',4'-trihydroxy-2'-oxopentyl)-amino-4-oxopyrimidine <=> 7,8-Dihydroneopterin 3'-triphosphate. 7,8-Dihydroneopterin 3'-triphosphate + H2O <=> 2,5-Diamino-6-(5'-triphosphoryl-3',4'-trihydroxy-2'-oxopentyl)-amino-4-oxopyrimidine (R04639, EC 3.5.4.16). Catalysed by GTP cyclohydrolase IA: CFF01_17160.
Step 5: 7,8-Dihydroneopterin 3'-triphosphate <=> Dihydroneopterin phosphate. Reaction R04638. No gene is listed for this step.
Step 6: Dihydroneopterin phosphate <=> 7,8-Dihydroneopterin. Reaction R04621. No gene is listed for this step.
* Alternative to steps 5-6: 7,8-Dihydroneopterin 3'-triphosphate <=> 7,8-Dihydroneopterin. 7,8-Dihydroneopterin 3'-triphosphate + 3 H2O <=> 7,8-Dihydroneopterin + 3 Orthophosphate (R04620, EC 3.1.3.1). Catalysed by alkaline phosphatase: CFF01_13600, CFF01_13605, CFF01_15985; alkaline phosphatase D: CFF01_15345.
Step 7: 7,8-Dihydroneopterin <=> 6-(Hydroxymethyl)-7,8-dihydropterin. 7,8-Dihydroneopterin <=> Glycolaldehyde + 6-(Hydroxymethyl)-7,8-dihydropterin (R03504, EC 4.1.2.25). Catalysed by 7,8-dihydroneopterin aldolase/epimerase/oxygenase: folB (CFF01_14400).
Step 8: 6-(Hydroxymethyl)-7,8-dihydropterin <=> 6-Hydroxymethyl-7,8-dihydropterin diphosphate. ATP + 6-(Hydroxymethyl)-7,8-dihydropterin <=> AMP + 6-Hydroxymethyl-7,8-dihydropterin diphosphate (R03503, EC 2.7.6.3). Catalysed by 2-amino-4-hydroxy-6-hydroxymethyldihydropteridine diphosphokinase: folK (CFF01_14395), folK (CFF01_15755).
Step 9: From the product of step 7: 6-(Hydroxymethyl)-7,8-dihydropterin <=> Dihydropteroate. 6-(Hydroxymethyl)-7,8-dihydropterin + 4-Aminobenzoate <=> Dihydropteroate + H2O (R03066, EC 2.5.1.15). Catalysed by dihydropteroate synthase: folP (CFF01_05225).
Step 10: From the product of step 8: 6-Hydroxymethyl-7,8-dihydropterin diphosphate <=> Dihydropteroate. 6-Hydroxymethyl-7,8-dihydropterin diphosphate + 4-Aminobenzoate <=> Diphosphate + Dihydropteroate (R03067, EC 2.5.1.15). Catalysed by dihydropteroate synthase: folP.
Step 11: Dihydropteroate <=> Dihydrofolate. ATP + Dihydropteroate + L-Glutamate <=> ADP + Orthophosphate + Dihydrofolate (R02237, EC 6.3.2.12, 6.3.2.17). Catalysed by dihydrofolate synthase / folylpolyglutamate synthase: CFF01_07800.
Step 12: Dihydrofolate <=> Tetrahydrofolate. Tetrahydrofolate + NAD+ <=> Dihydrofolate + NADH + H+ (R00936, EC 1.5.1.3). Catalysed by dihydrofolate reductase: CFF01_15135; dihydromonapterin reductase / dihydrofolate reductase: CFF01_00230. Alternatively: Tetrahydrofolate + NADP+ <=> Dihydrofolate + NADPH + H+ (R00939, EC 1.5.1.3). Catalysed by dihydrofolate reductase: CFF01_15135; dihydromonapterin reductase / dihydrofolate reductase: CFF01_00230.

## Reaction sequence 5
Step 1: 5-Phospho-alpha-D-ribose 1-diphosphate + L-Glutamine <=> 5-Phosphoribosylamine. 5-Phosphoribosylamine + Diphosphate + L-Glutamate <=> L-Glutamine + 5-Phospho-alpha-D-ribose 1-diphosphate + H2O (R01072, EC 2.4.2.14). Catalysed by amidophosphoribosyltransferase: CFF01_07815.
Step 2: 5-Phosphoribosylamine <=> 5'-Phosphoribosylglycinamide. ATP + 5-Phosphoribosylamine + Glycine <=> ADP + Orthophosphate + 5'-Phosphoribosylglycinamide (R04144, EC 6.3.4.13). Catalysed by phosphoribosylamine---glycine ligase: CFF01_16765.
Step 3: 5'-Phosphoribosylglycinamide <=> 5'-Phosphoribosyl-N-formylglycinamide. 10-Formyltetrahydrofolate + 5'-Phosphoribosylglycinamide <=> Tetrahydrofolate + 5'-Phosphoribosyl-N-formylglycinamide (R04325, EC 2.1.2.2). Catalysed by phosphoribosylglycinamide formyltransferase 1: CFF01_11785. Alternatively: Formate + ATP + 5'-Phosphoribosylglycinamide <=> ADP + Orthophosphate + 5'-Phosphoribosyl-N-formylglycinamide (R06974, EC 6.3.1.21). Catalysed by phosphoribosylglycinamide formyltransferase 2: CFF01_15065.
Step 4: 5'-Phosphoribosyl-N-formylglycinamide <=> 2-(Formamido)-N1-(5'-phosphoribosyl)acetamidine. ATP + 5'-Phosphoribosyl-N-formylglycinamide + L-Glutamine + H2O <=> ADP + Orthophosphate + 2-(Formamido)-N1-(5'-phosphoribosyl)acetamidine + L-Glutamate (R04463, EC 6.3.5.3). Catalysed by phosphoribosylformylglycinamidine synthase: CFF01_12960.
Step 5: 2-(Formamido)-N1-(5'-phosphoribosyl)acetamidine <=> Aminoimidazole ribotide. ATP + 2-(Formamido)-N1-(5'-phosphoribosyl)acetamidine <=> ADP + Orthophosphate + Aminoimidazole ribotide (R04208, EC 6.3.3.1). Catalysed by phosphoribosylformylglycinamidine cyclo-ligase: CFF01_11780.
Step 6: Aminoimidazole ribotide <=> 5-Carboxyamino-1-(5-phospho-D-ribosyl)imidazole. ATP + Aminoimidazole ribotide + HCO3- <=> ADP + Orthophosphate + 5-Carboxyamino-1-(5-phospho-D-ribosyl)imidazole (R07404, EC 6.3.4.18). Catalysed by 5-(carboxyamino)imidazole ribonucleotide synthase: CFF01_13135.
Step 7: 5-Carboxyamino-1-(5-phospho-D-ribosyl)imidazole <=> 1-(5-Phospho-D-ribosyl)-5-amino-4-imidazolecarboxylate (R07405, EC 5.4.99.18). Catalysed by 5-(carboxyamino)imidazole ribonucleotide mutase: purE (CFF01_13140), purE (CFF01_13215).
Step 8: 1-(5-Phospho-D-ribosyl)-5-amino-4-imidazolecarboxylate <=> 1-(5'-Phosphoribosyl)-5-amino-4-(N-succinocarboxamide)-imidazole. ATP + 1-(5-Phospho-D-ribosyl)-5-amino-4-imidazolecarboxylate + L-Aspartate <=> ADP + Orthophosphate + 1-(5'-Phosphoribosyl)-5-amino-4-(N-succinocarboxamide)-imidazole (R04591, EC 6.3.2.6). Catalysed by phosphoribosylaminoimidazole-succinocarboxamide synthase: CFF01_08165.
Step 9: 1-(5'-Phosphoribosyl)-5-amino-4-(N-succinocarboxamide)-imidazole <=> 1-(5'-Phosphoribosyl)-5-amino-4-imidazolecarboxamide. 1-(5'-Phosphoribosyl)-5-amino-4-(N-succinocarboxamide)-imidazole <=> Fumarate + 1-(5'-Phosphoribosyl)-5-amino-4-imidazolecarboxamide (R04559, EC 4.3.2.2). Catalysed by adenylosuccinate lyase: CFF01_11555.
Step 10: 1-(5'-Phosphoribosyl)-5-amino-4-imidazolecarboxamide <=> 1-(5'-Phosphoribosyl)-5-formamido-4-imidazolecarboxamide. 10-Formyltetrahydrofolate + 1-(5'-Phosphoribosyl)-5-amino-4-imidazolecarboxamide <=> Tetrahydrofolate + 1-(5'-Phosphoribosyl)-5-formamido-4-imidazolecarboxamide (R04560, EC 2.1.2.3). Catalysed by phosphoribosylaminoimidazolecarboxamide formyltransferase / IMP cyclohydrolase: purH (CFF01_16760).
Step 11: 1-(5'-Phosphoribosyl)-5-formamido-4-imidazolecarboxamide <=> IMP. IMP + H2O <=> 1-(5'-Phosphoribosyl)-5-formamido-4-imidazolecarboxamide (R01127, EC 3.5.4.10). Catalysed by phosphoribosylaminoimidazolecarboxamide formyltransferase / IMP cyclohydrolase: purH.

## Reaction sequence 6
Step 1: beta-D-Glucose 6-phosphate <=> D-Glucono-1,5-lactone 6-phosphate. beta-D-Glucose 6-phosphate + NADP+ <=> D-Glucono-1,5-lactone 6-phosphate + NADPH + H+ (R02736, EC 1.1.1.363, 1.1.1.49). Catalysed by glucose-6-phosphate 1-dehydrogenase: zwf (CFF01_09085). Alternatively: beta-D-Glucose 6-phosphate + NAD+ <=> D-Glucono-1,5-lactone 6-phosphate + NADH + H+ (R10907, EC 1.1.1.363). Catalysed by glucose-6-phosphate 1-dehydrogenase: zwf.
Step 2: D-Glucono-1,5-lactone 6-phosphate <=> 6-Phospho-D-gluconate. D-Glucono-1,5-lactone 6-phosphate + H2O <=> 6-Phospho-D-gluconate (R02035, EC 3.1.1.31). Catalysed by 6-phosphogluconolactonase: pgl (CFF01_09090).
Step 3: 6-Phospho-D-gluconate <=> D-Ribulose 5-phosphate. 6-Phospho-D-gluconate + NADP+ <=> D-Ribulose 5-phosphate + CO2 + NADPH + H+ (R01528, EC 1.1.1.44). Catalysed by 6-phosphogluconate dehydrogenase: CFF01_06500. Alternatively: 6-Phospho-D-gluconate + NAD+ <=> D-Ribulose 5-phosphate + CO2 + NADH + H+ (R10221, EC 1.1.1.343). Catalysed by 6-phosphogluconate dehydrogenase: CFF01_06500.
Step 4: D-Ribulose 5-phosphate <=> D-Xylulose 5-phosphate (R01529, EC 5.1.3.1). Catalysed by ribulose-phosphate 3-epimerase: CFF01_01105.
Step 5: From the product of step 3: D-Ribulose 5-phosphate <=> D-Ribose 5-phosphate. D-Ribose 5-phosphate <=> D-Ribulose 5-phosphate (R01056, EC 5.3.1.6). Catalysed by ribose 5-phosphate isomerase A: CFF01_15375.
Step 6: D-Ribose 5-phosphate + D-Xylulose 5-phosphate <=> Sedoheptulose 7-phosphate + D-Glyceraldehyde 3-phosphate. Sedoheptulose 7-phosphate + D-Glyceraldehyde 3-phosphate <=> D-Ribose 5-phosphate + D-Xylulose 5-phosphate (R01641, EC 2.2.1.1). Catalysed by transketolase: tkt (CFF01_03630).
Step 7: Sedoheptulose 7-phosphate + D-Glyceraldehyde 3-phosphate <=> D-Erythrose 4-phosphate + D-Fructose 6-phosphate (R08575, EC 2.2.1.2). Catalysed by transaldolase: tal (CFF01_13955).

This pathway is Metabolic pathways - Shewanella marisflavi.
KEGG pathway smav01100
Class: Pathway map
